Teichoic acid biosynthesis - Arthrobacter sp. PGP41
KEGG pathway arth00552
Organism: Arthrobacter sp. PGP41 (Prokaryotes > Bacteria > Actinomycetota > Arthrobacter)
Genes are placed on KEGG's reference pathway by orthology. The organism may not use every step.
Class: Metabolism > Glycan biosynthesis and metabolism

Reactions:
di-trans,poly-cis-Undecaprenyl diphosphate => di-trans,poly-cis-Undecaprenyl phosphate. di-trans,poly-cis-Undecaprenyl diphosphate + H2O <=> di-trans,poly-cis-Undecaprenyl phosphate + Orthophosphate (R05627, EC 3.6.1.27). Catalysed by undecaprenyl-diphosphatase: C3B78_10190.
UDP-N-acetyl-D-glucosamine + di-trans,poly-cis-Undecaprenyl phosphate => N-Acetyl-alpha-D-glucosaminyl-diphospho-ditrans,octacis-undecaprenol. UDP-N-acetyl-D-glucosamine + di-trans,poly-cis-Undecaprenyl phosphate <=> N-Acetyl-alpha-D-glucosaminyl-diphospho-ditrans,octacis-undecaprenol + UMP (R12859, EC 2.7.8.33). Catalysed by UDP-GlcNAc:undecaprenyl-phosphate/decaprenyl-phosphate GlcNAc-1-phosphate transferase: C3B78_12600.
